One subsystem of iBsu1147_modify-checkpoint (tibbdc/ecBSU1), a genome-scale metabolic model of Bacillus subtilis subsp. subtilis str. 168: 29 reactions and 42 genes.
The model file names no subsystems; reactions are grouped by the subsystem or pathway that their identifiers have in BiGG, VMH, KEGG or MetaCyc, so a group may be only a fragment of its pathway.

1. S-adenosylmethionine decarboxylase proenzyme (EC 4.1.1.50), prokaryotic class 1B
   S-Adenosyl-L-methionine + H+ → S-Adenosylmethioninamine + CO2  (cytosol)
   Genes: speD

2. Spermidine synthase (EC 2.5.1.16)
   S-Adenosylmethioninamine + Putrescine ⇌ 5'-Methylthioadenosine + H+ + Spermidine  (cytosol)
   Genes: speE

3. 5'-methylthioadenosine nucleosidase (EC 3.2.2.16)|S-adenosylhomocysteine nucleosidase (EC 3.2.2.9)
   5'-Methylthioadenosine + H2O ⇌ 5-Methylthio-D-ribose + Adenine  (cytosol)
   Genes: mtnN

4. 5-methylthioribose kinase (EC 2.7.1.100)
   5-Methylthio-D-ribose + ATP → S-Methyl-5-thio-D-ribose 1-phosphate + ADP  (cytosol)
   Genes: mtnK

5. Methylthioribose-1-phosphate isomerase (EC 5.3.1.23)
   S-Methyl-5-thio-D-ribose 1-phosphate ⇌ S-Methyl-5-thio-D-ribulose 1-phosphate  (cytosol)
   Genes: mtnA

6. Methylthioribulose-1-phosphate dehydratase (EC 4.2.1.109)
   S-Methyl-5-thio-D-ribulose 1-phosphate → 2,3-Diketo-5-methylthiopentyl-1-phosphate + H2O  (cytosol)
   Genes: mtnB

7. spermine/spermidine acetyltransferase, EC 2.3.1.57
   Acetyl-CoA + Spermidine → N1-Acetylspermidine + CoA + H+  (cytosol)
   Genes: bltD

8. Carbamoyl-phosphate synthase small chain (EC 6.3.5.5);Carbamoyl-phosphate synthase large chain (EC 6.3.5.5)(BSU11240);Carbamoyl-phosphate synthase large chain (EC 6.3.5.5)(BSU15520)
   2 ATP + L-Glutamine + H2O + HCO3- → 2 ADP + Carbamoyl phosphate + L-Glutamate + H+ + Orthophosphate  (cytosol)
   Genes: (carA and carB) or (pyrAA and pyrAB)

9. Glutamate N-acetyltransferase (EC 2.3.1.35)|N-acetylglutamate synthase (EC 2.3.1.1)
   Acetyl-CoA + L-Glutamate → N-Acetyl-L-glutamate + CoA + H+  (cytosol)
   Genes: argJ

10. Acetylglutamate kinase (EC 2.7.2.8)
   N-Acetyl-L-glutamate + ATP + H+ → N-Acetyl-L-glutamate 5-phosphate + ADP  (cytosol)
   Genes: argB

11. Ornithine aminotransferase (EC 2.6.1.13)
   2-Oxoglutarate + L-Ornithine ⇌ L-Glutamate 5-semialdehyde + L-Glutamate  (cytosol)
   Genes: rocD

12. Delta-1-pyrroline-5-carboxylate dehydrogenase (EC 1.5.1.12)
   (S)-1-Pyrroline-5-carboxylate + 2 H2O + NAD+ ⇌ L-Glutamate + H+ + NADH  (cytosol)
   Genes: putC or rocA

13. Gamma-aminobutyrate:alpha-ketoglutarate aminotransferase (EC 2.6.1.19)
   4-Aminobutanoate + 2-Oxoglutarate ⇌ L-Glutamate + Succinate semialdehyde  (cytosol)
   Genes: gabT

14. Acetylornithine aminotransferase (EC 2.6.1.11)
   N-Acetylornithine + 2-Oxoglutarate ⇌ N-Acetyl-L-glutamate 5-semialdehyde + L-Glutamate  (cytosol)
   Genes: argD

15. Aspartate aminotransferase (EC 2.6.1.1)
   2-Oxoglutarate + 4-Hydroxy-L-glutamate ⇌ 4-Hydroxy-2-oxoglutarate + L-Glutamate  (cytosol)
   Genes: bacF or aspB

16. D-alanine aminotransferase (EC 2.6.1.21) (D-aspartate aminotransferase) (D-amino acid aminotransferase) (D-amino acid transaminase) (DAAT)
   4-Hydroxy-2-oxoglutarate + D-Aspartate ⇌ 4-Hydroxy-L-glutamate + Oxaloacetate  (cytosol)
   Genes: dat

17. Delta-1-pyrroline-5-carboxylate dehydrogenase (EC 1.5.1.12)
   L-1-Pyrroline-3-hydroxy-5-carboxylate + 2 H2O + NAD+ ⇌ 4-Hydroxy-L-glutamate + H+ + NADH  (cytosol)
   Genes: rocA or putC

18. Succinate-semialdehyde dehydrogenase [NADP+] (EC 1.2.1.16)
   H2O + NADP+ + Succinate semialdehyde ⇌ 2 H+ + NADPH + Succinate  (cytosol)
   Genes: gabD

19. Acetylornithine deacetylase (EC 3.5.1.16);N-acyl-L-amino acid amidohydrolase (EC 3.5.1.14)(BSU10070)
   N-Acetylornithine + H2O ⇌ Acetate + L-Ornithine  (cytosol)
   Genes: yodQ or thiQ or sndC

20. Argininosuccinate synthase (EC 6.3.4.5)
   L-Aspartate + ATP + L-Citrulline → AMP + N-(L-Arginino)succinate + Pyrophosphate  (cytosol)
   Genes: argG

21. Argininosuccinate lyase (EC 4.3.2.1)
   N-(L-Arginino)succinate ⇌ L-Arginine + Fumarate  (cytosol)
   Genes: argH

22. Arginine decarboxylase (EC 4.1.1.19);Arginine decarboxylase (EC 4.1.1.19)|Lysine decarboxylase (EC 4.1.1.18)(BSU00270)
   L-Arginine + H+ → Agmatine + CO2  (cytosol)
   Genes: speA or yaaO

23. Agmatinase (EC 3.5.3.11)
   Agmatine + H2O ⇌ Putrescine + Urea  (cytosol)
   Genes: speB

24. Aldehyde dehydrogenase (EC 1.2.1.3)
   4-Aminobutanal + H2O + NAD+ ⇌ 4-Aminobutanoate + 2 H+ + NADH  (cytosol)
   Genes: vdhT or ywdH or aldX or aldY or dhaS

25. Aliphatic amidase amiE (EC 3.5.1.4)
   4-Guanidinobutanamide + H2O → 4-Guanidinobutanoate + NH3  (cytosol)
   Genes: mtnU

26. Gamma-glutamyl phosphate reductase (EC 1.2.1.41)
   L-Glutamyl 5-phosphate + NADPH → L-Glutamate 5-semialdehyde + NADP+ + Orthophosphate  (cytosol)
   Genes: proA

27. Pyrroline-5-carboxylate reductase (EC 1.5.1.2), ProG-like;Pyrroline-5-carboxylate reductase (EC 1.5.1.2)(BSU18480);Pyrroline-5-carboxylate reductase (EC 1.5.1.2)(BSU23800);Proline dehydrogenase (Proline oxidase) (EC 1.5.99.8) (BSU03200)
   (S)-1-Pyrroline-5-carboxylate + H+ + NADH → NAD+ + L-Proline  (cytosol)
   Genes: proCC or proH or proI or putB

28. Proline dehydrogenase (Proline oxidase) (EC 1.5.99.8)
   FAD + L-Proline ⇌ (S)-1-Pyrroline-5-carboxylate + FADH2  (cytosol)
   Genes: putM

29. Pyrroline-5-carboxylate reductase (EC 1.5.1.2), ProG-like;Pyrroline-5-carboxylate reductase (EC 1.5.1.2)(BSU18480);Pyrroline-5-carboxylate reductase (EC 1.5.1.2)(BSU23800)
   (S)-1-Pyrroline-5-carboxylate + H+ + NADPH → NADP+ + L-Proline  (cytosol)
   Genes: proCC or proH or proI

Genes: speD, argJ, speA, yaaO, carA, carB, pyrAA, pyrAB, rocD, yodQ, thiQ, sndC, putC, rocA, gabD, argH, speB, proCC, proH, proI, putB, putM, mtnN, gabT, speE, argG, argD, vdhT, ywdH, aldX, aldY, dhaS, argB, mtnU, proA, mtnK, mtnA, bacF, aspB, dat, mtnB, bltD

Subsystem: Arginine and proline metabolism